One subsystem of Gut microbiome atlas model msp_0107, a genome-scale metabolic model of Anaerostipes hadrus 1 (metagenomic species pangenome msp_0107): 3 reactions.
The model file names no subsystems; reactions are grouped by the subsystem or pathway that their identifiers have in BiGG, VMH, KEGG or MetaCyc, so a group may be only a fragment of its pathway.

reaction | equation | compartment | EC | gene rule | PMID
ATP:lipoate adenylyltransferase | ATP + H+ + Lipoate <=> PPi + Lipoyl-AMP | cytosol | 2.7.7.63 | - | -
rxn07585 | Lipoyl-AMP + Apoprotein => AMP + H+ + Protein N6-(lipoyl)lysine | cytosol | 2.7.7.63 | - | -
protein N6-(octanoyl)lysine:sulfur sulfurtransferase | 2 S-Adenosyl-L-methionine + 2 S + Protein N6-(octanoyl)lysine => 2 L-Methionine + 2 5'-Deoxyadenosine + Protein N6-(lipoyl)lysine | cytosol | 2.8.1.8 | - | -

Subsystem: Lipoic acid metabolism